Pathway: Nucleotide metabolism - Brevibacillus sp. WF146
KEGG pathway brew01232
Organism: Brevibacillus sp. WF146 (Prokaryotes > Bacteria > Bacilli > Brevibacillus)
Derived from the reference map by orthology, which does not show that the pathway is active here.
Only part of this genome's gene assignments is listed here.
Class: Pathway map

## Reactions
- dTMP => dTDP. ATP + dTMP <=> ADP + dTDP (R02094, EC 2.7.4.9). Catalysed by dTMP kinase: tmk (A6764_01100).
- N6-(1,2-Dicarboxyethyl)-AMP => AMP. N6-(1,2-Dicarboxyethyl)-AMP <=> Fumarate + AMP (R01083, EC 4.3.2.2). Catalysed by adenylosuccinate lyase: purB (A6764_20970).
- Xanthosine 5'-phosphate => GMP. ATP + Xanthosine 5'-phosphate + Ammonia <=> AMP + Diphosphate + GMP (R01230, EC 6.3.5.2). Catalysed by GMP synthase (glutamine-hydrolysing): guaA (A6764_21005).
- Xanthosine 5'-phosphate => GMP. ATP + Xanthosine 5'-phosphate + L-Glutamine + H2O <=> AMP + Diphosphate + GMP + L-Glutamate (R01231, EC 6.3.5.2). Catalysed by GMP synthase (glutamine-hydrolysing): guaA.
- UMP <=> UDP. ATP + UMP <=> ADP + UDP (R00158, EC 2.7.4.22). Catalysed by uridylate kinase: pyrH (A6764_10915).
- Hypoxanthine => IMP. IMP + Diphosphate <=> Hypoxanthine + 5-Phospho-alpha-D-ribose 1-diphosphate (R01132, EC 2.4.2.8). Catalysed by hypoxanthine phosphoribosyltransferase: hpt (A6764_00870).
- Guanine => GMP. GMP + Diphosphate <=> Guanine + 5-Phospho-alpha-D-ribose 1-diphosphate (R01229, EC 2.4.2.8). Catalysed by hypoxanthine phosphoribosyltransferase: hpt.
- Uridine => UMP. ATP + Uridine <=> ADP + UMP (R00964, EC 2.7.1.48). Catalysed by uridine kinase: udk (A6764_16165).
- Uridine => UMP. GTP + Uridine <=> GDP + UMP (R00968, EC 2.7.1.48). Catalysed by uridine kinase: udk.
- Cytidine => CMP. ATP + Cytidine <=> ADP + CMP (R00513, EC 2.7.1.48). Catalysed by uridine kinase: udk.
- Cytidine => CMP. GTP + Cytidine <=> GDP + CMP (R00517, EC 2.7.1.48). Catalysed by uridine kinase: udk.
- dUMP => dUDP. ATP + dUMP <=> ADP + dUDP (R02098, EC 2.7.4.9). Catalysed by dTMP kinase: tmk.
- Xanthine => Xanthosine 5'-phosphate. Xanthosine 5'-phosphate + Diphosphate <=> Xanthine + 5-Phospho-alpha-D-ribose 1-diphosphate (R02142, EC 2.4.2.8). Catalysed by hypoxanthine phosphoribosyltransferase: hpt.
